# De Novo Triacylglycerol Biosynthesis TG(14:0/18:2(9Z,12Z)/18:4(6Z,9Z,12Z,15Z)) (SMP0016621, PW017496)

Organism: Homo sapiens
Category: Metabolic

## Summary
A triglyceride (TG, triacylglycerol, TAG, or triacylglyceride) is an ester derived from glycerol and three fatty acids. Triglycerides are the main constituents of body fat in humans and other animals, as well as vegetable fat. They are also present in the blood to enable the bidirectional transference of adipose fat and blood glucose from the liver, and are a major component of human skin oils. (Wikipedia) De novo biosynthesis of triglycerides is also known as the phosphatidic acid pathway, and it is mainly associated with the liver and adipose tissue. All membrane-localized enzymes are coloured dark green in the image. First, dihydroxyacetone phosphate (or glycerone phosphate) from glycolysis is used by the cytosolic enzyme glycerol-3-phosphate dehydrogenase [NAD(+)] to synthesize sn-glycerol 3-phosphate. Second, the mitochondrial outer membrane enzyme glycerol-3-phosphate acyltransferase esterifies an acyl-group to the sn-1 position of sn-glycerol 3-phosphate to form 1-acyl-sn-glycerol 3-phosphate (lysophosphatidic acid or LPA). The next three steps are localized to the endoplasmic reticulum membrane. The enzyme 1-acyl-sn-glycerol-3-phosphate acyltransferase converts LPA into phosphatidic acid (1,2-diacyl-sn-glycerol 3-phosphate) by esterifying an acyl-group to the sn-2 position of the glycerol backbone. Next, magnesium-dependent phosphatidate phosphatase catalyzes the conversion of phosphatidic acid into diacylglycerol. Last, the enzyme diacylglycerol O-acyltransferase synthesizes triacylglycerol from diacylglycerol and a fatty acyl-CoA.

## Proteins
Glycerol-3-phosphate acyltransferase 1, mitochondrial (GPAM, Q9HCL2); Glycerol-3-phosphate dehydrogenase [NAD(+)], cytoplasmic (GPD1, P21695); 1-acyl-sn-glycerol-3-phosphate acyltransferase alpha (AGPAT1, Q99943); Diacylglycerol O-acyltransferase 1 (DGAT1, O75907); Phosphatidate phosphatase LPIN1 (LPIN1, Q14693)

## Metabolites
Coenzyme A; DG(14:0/18:2(9Z,12Z)/0:0); Dihydroxyacetone phosphate; Glycerol 3-phosphate; Hydrogen Ion; LPA(14:0/0:0); Linoleoyl-CoA; NAD; NADH; PA(14:0/18:2(9Z,12Z)); Phosphate; Stearidonoyl-CoA; TG(14:0/18:2(9Z,12Z)/18:4(6Z,9Z,12Z,15Z)); Tetradecanoyl-CoA; Water

## Reactions
1. NADH + Dihydroxyacetone phosphate + Hydrogen Ion => NAD + Glycerol 3-phosphate; catalyst: Glycerol-3-phosphate dehydrogenase [NAD(+)], cytoplasmic (GPD1)
2. Tetradecanoyl-CoA + Glycerol 3-phosphate => Coenzyme A + LPA(14:0/0:0); catalyst: Glycerol-3-phosphate acyltransferase 1, mitochondrial (GPAM)
3. Linoleoyl-CoA + LPA(14:0/0:0) => Coenzyme A + PA(14:0/18:2(9Z,12Z)); catalyst: 1-acyl-sn-glycerol-3-phosphate acyltransferase alpha (AGPAT1)
4. Water + PA(14:0/18:2(9Z,12Z)) => DG(14:0/18:2(9Z,12Z)/0:0) + Phosphate; catalyst: Phosphatidate phosphatase LPIN1 (LPIN1)
5. DG(14:0/18:2(9Z,12Z)/0:0) + Stearidonoyl-CoA => Coenzyme A + TG(14:0/18:2(9Z,12Z)/18:4(6Z,9Z,12Z,15Z)); catalyst: Diacylglycerol O-acyltransferase 1 (DGAT1)

## Linked pathways
Glycolysis via Dihydroxyacetone phosphate

## References
PMID 18238778, PMID 21873652, PMID 16214399, PMID 8944226, PMID 24549054, PMID 7772607, PMID 14702039, PMID 17974005